# Phospholipid Biosynthesis CL(18:1(9Z)/20:1(11Z)/18:1(9Z)/20:1(11Z)) (PW755273)

Organism: Escherichia coli
Category: Metabolic

## Description
Phospholipids are membrane components in E. coli. The major phospholipids of E. coli are phosphatidylethanolamine, phosphatidylglycerol and cardiolipin. All phospholipids contain sn-glycerol-3-phosphate esterified with fatty acids at the sn-1 and sn-2 positions. The reaction starts from a glycerone phosphate (dihydroxyacetone phosphate) produced in glycolysis. The glycerone phosphate is transformed to a sn-glycerol 3-phosphate (glycerol 3 phosphate) by NADPH driven glycerol-3-phosphate dehydrogenase. Sn-glycerol 3-phosphate is transformed to a 1-acyl-sn-glycerol 3-phosphate(1-oleyl-2-lyso-phosphatidate , 1-palmitoylglycerol 3-phosphate , 1-stearoyl-sn-glycerol 3-phosphate). This can be achieve by a sn-glycerol-3-phosphate 1-0-acyltransferase that interacts either with a long-chain acyl-CoA or with an acyl-[acp]. The 1-acyl-sn-glycerol 3-phosphate is transformed into a 1,2-diacyl-sn-glycerol 3-phosphate through a 1-acylglycerol-3-phosphate O-acyltransferase. This compound is then converted into a CPD-diacylglycerol through a CTP (phosphatidate cytididyltransferase. CPD-diacylglycerol can be transformed either to a L-1-phosphatidylserine or a L-1-phosphatidylglycerol-phosphate through a phosphatidylserine synthase or a phosphatidylglycerophosphate synthase respectively. The L-1-phosphatidylserine transforms into L-1-phosphatidylethanolamine through a phosphatidylserine decarboxylase, o the other hand L-1-phosphatidylglycerol-phosphate gets transformed into a L-1-phosphatidyl-glycerol through a phosphatidylglycerophosphatase. These 2 products combines produce a cardiolipin and a ethanolamine. The L-1 phosphatidyl-glycerol can also interact with cardiolipin synthase resulting in a glycerol and a cardiolipin.

## Reactions among these elements
1. L-Serine + CDP-DG(18:1(9Z)/20:1(11Z)) => Cytidine monophosphate + PS(18:1(9Z)/20:1(11Z)); catalyst: CDP-diacylglycerol--serine O-phosphatidyltransferase
2. Dihydroxyacetone phosphate + Hydrogen Ion + NADPH => NADP + Glycerol 3-phosphate; catalyst: glycerol-3-phosphate dehydrogenase (aerobic) (gpsA)
3. CDP-DG(18:1(9Z)/20:1(11Z)) + Glycerol 3-phosphate => PGP(18:1(9Z)/20:1(11Z)) + Cytidine monophosphate; catalyst: CDP-diacylglycerol--glycerol-3-phosphate 3-phosphatidyltransferase
4. Oleoyl-CoA + Glycerol 3-phosphate => Coenzyme A + LysoPA(18:1(9Z)/0:0); catalyst: Glycerol-3-phosphate acyltransferase, glycerol-3-phosphate acyltransferase (plsB)

## Proteins
Glycerol-3-phosphate dehydrogenase [NAD(P)+] (gpsA, P0A6S7); Glycerol-3-phosphate acyltransferase (plsB, P0A7A7); 1-acyl-sn-glycerol-3-phosphate acyltransferase (plsC, P26647); Phosphatidate cytidylyltransferase (cdsA, P0ABG1); CDP-diacylglycerol--serine O-phosphatidyltransferase (pssA, P23830); Phosphatidylserine decarboxylase proenzyme (psd, P0A8K1); CDP-diacylglycerol--glycerol-3-phosphate 3-phosphatidyltransferase (pgsA, P0ABF8); Phosphatidylglycerophosphatase B (pgpB, P0A924); Phosphatidylglycerophosphatase A (pgpA, P18200); Cardiolipin synthase C (clsC, P75919)

## Metabolites
Carbon dioxide; CDP-DG(18:1(9Z)/20:1(11Z)); Coenzyme A; Cytidine monophosphate; Cytidine triphosphate; DG(18:1(9Z)/20:1(11Z)/0:0); Dihydroxyacetone phosphate; Ethanolamine; Glycerol 3-phosphate; Hydrogen Ion; L-Serine; LysoPA(18:1(9Z)/0:0); NADP; NADPH; Oleoyl-CoA; PE(18:1(9Z)/20:1(11Z)); PG(18:1(9Z)/20:1(11Z)); PGP(18:1(9Z)/20:1(11Z)); Phosphate; PS(18:1(9Z)/20:1(11Z)); Pyrophosphate; Water

## References
PMID 26443744